blankName (saracardoso/Metabolic_Models): Protein modification
Organism: Homo sapiens
8 reactions and 205 genes.

reaction | equation | compartment | EC | gene rule | PMID
MAR07624 | [protein]-omega-N-(ADP-D-ribosyl)-L-arginine + H2O => [protein]-L-arginine + ADP-ribose | cytosol | 3.2.2.19 | ADPRH | -
MAR07622 | [protein]-L-arginine + H2O => [protein]-L-citrulline + NH4+ | cytosol | 3.5.3.15 | PADI2 or PADI3 or PADI1 or PADI4 or PADI6 | - Closed in the default model.
MAR09735 | [protein]-L-citrulline + H2O => [protein] + citrulline | cytosol | - | - | - Closed in the default model.
MAR07282 | [protein] + asparagine => [protein]-L-asparagine + H2O | cytosol | - | - | -
MAR07621 | [protein] + arginine => [protein]-L-arginine + H2O | cytosol | - | - | -
MAR07626 | H2O + N(omega)-(ADP-D-ribosyl)-L-arginine => ADP-ribose + arginine | cytosol | 3.2.2.19 | ADPRH | -
MAR07617 | [protein]-L-tyrosine + ATP => [protein]-tyrosine-phosphate + ADP + H+ | cytosol | 2.7.10.1, 2.7.10.2, 2.7.12.1, 2.7.12.2 | (ERBB2 and EGFR) or (MAP2K2 and MAP2K1) or (PTK2B and EPHA1 and LCK) or (FLT4 and KDR) or FGR or MATK or DYRK4 or BTK or FYN or CLK1 or INSRR or MUSK or MAP2K3 or EPHA3 or ROS1 or STYK1 or TNK2 or LTK or ERBB3 or MAP2K4 or TIE1 or FGFR2 or FGFR3 or TESK2 or EPHA8 or TXK or MAP2K7 or FGFR1 or EPHA6 or TYRO3 or JAK2 or ABL1 or PTK6 or HCK or BMX or FLT1 or CSK or DYRK1B or TYK2 or JAK3 or MET or EPHB6 or TESK1 or MAP2K6 or FRK or PTK7 or TTK or CLK4 or ITK or PDGFRB or ZAP70 or EPHA4 or TEK or FLT3 or SRMS or DYRK2 or EPHB2 or PDGFRA or EPHA7 or TEC or BLK or MAP2K5 or IGF1R or NTRK3 or LMTK3 or EPHA2 or ABL2 or DYRK3 or EPHA5 or NTRK2 or FER or MERTK or EPHB1 or KIT or DYRK1A or FGFR4 or JAK1 or DDR2 or RYK or MST1R or LMTK2 or SYK or RET or AXL or SPRYD3 or PBK or ROR2 or PTK2 or ALK or INSR or PEAK1 or TNK1 or YES1 or CLK2 or ERBB4 or CLK3 or FES or CSF1R or EPHB3 or EPHA10 or ROR1 or EPHB4 or SRC or NTRK1 or DDR1 or INSL3 or LYN or PRAG1 | - Closed in the default model.
MAR07618 | [protein]-tyrosine-phosphate + H2O => [protein]-L-tyrosine + Pi | cytosol | 3.1.3.48 | PTPRN or PTPRU or EYA2 or PTPN3 or PTPN21 or PTPN18 or PTPN23 or CDC14A or DUSP13B or PTPRH or PTPRC or CDC14B or DUSP12 or SSH1 or PTPN4 or MTMR3 or CDKN3 or CDC25B or EYA1 or PTPRS or PTPRZ1 or DUSP3 or PTPMT1 or PTPN5 or DUSP16 or PTPN6 or PTP4A1 or EYA4 or EPM2A or DUSP22 or DNAJC6 or DUSP1 or DUSP4 or PTPRB or PTPN12 or STYXL1 or DUSP9 or PTPRE or PTPRA or DUSP26 or PTPN22 or DUSP5 or DUSP6 or SSH2 or PTPRF or DUSP10 or ACP1 or PTPN7 or DUSP11 or PTPRG or PTPRJ or DUSP15 or PTPRO or PTPN14 or PTPRK or PTPRR or PTPRD or PTPRN2 or DUSP2 or PTPDC1 or EYA3 or CDC25C or DUSP23 or DUSP19 or PTPN13 or CDC25A or DUSP7 or DUSP18 or PTPN9 or FRMPD2 or SSH3 or PTPRM or PTPN2 or PTPN11 or PTP4A2 or PTP4A3 or DUSP8 or DUSP28 or DUSP29 or DUSP21 or PTPRT or PTPN1 or STYXL2 or CHMP4A or TPTE or DUSP14 | - Closed in the default model.